355277.4.JB197 (O2U/Lepto-Gluc-Metab): Inositol phosphate metabolism
Organism: an organism or community that the file does not name
5 reactions and 9 genes.
The model file names no subsystems; reactions are grouped by the subsystem or pathway that their identifiers have in BiGG, VMH, KEGG or MetaCyc, so a group may be only a fragment of its pathway.
The model names genes by KEGG entries, such as thf:MA03_04635. These are probably homologs, not this organism's own genes.

- scyllo-Inositol + NAD <=> 2-Inosose + NADH + H+ in the cytosol. Scyllo-Inositol:Nad+ Oxidoreductase (EC 1.1.1.-, 1.1.1.370), encoded by thf:MA03_04635 or lbj:LBJ_1125.
- NADP + scyllo-Inositol <=> NADPH + H+ + 2-Inosose in the cytosol. scyllo-inositol:NADP+ oxidoreductase (EC 1.1.1.-, 1.1.1.371), encoded by pel:SAR11G3_00092.
- Inositol 1-phosphate + H2O => L-Inositol + Phosphate in the cytosol. 1D-myo-Inositol 1-phosphate phosphohydrolase (EC 3.1.3.25), encoded by lbj:LBJ_1146 or lbj:LBJ_2986 or lbj:LBJ_1308 or top:TOPB45_0628 or lbj:LBJ_0165.
- Inositol 4-phosphate + H2O => Phosphate + L-Inositol in the cytosol. 1D-myo-Inositol 4-phosphate phosphohydrolase (EC 3.1.3.25), encoded by lbj:LBJ_1146 or lbj:LBJ_2986 or lbj:LBJ_1308 or top:TOPB45_0628 or lbj:LBJ_0165.
- (+)-chiro-inositol + NAD <=> (2R,3R,4S,5S,6R)-2,3,4,5,6-pentahydroxycyclohexanone + NADH + H+ in the cytosol. D-Chiro-Inositol:Nad+ Oxidoreductase (EC 1.1.1.18, 1.1.1.369), encoded by lgn:ABM34_10260.

Genes: thf:MA03_04635, lbj:LBJ_1125, lbj:LBJ_1146, lbj:LBJ_2986, lbj:LBJ_1308, top:TOPB45_0628, lbj:LBJ_0165, lgn:ABM34_10260, pel:SAR11G3_00092